One subsystem of ftinit_iMiceBrain_prerefined (BaloniLab/iMiceBrain), a genome-scale metabolic model of Mus musculus: 15 reactions and 20 genes.

- Ubiquinone-10 [mitochondrion] + (S)-Dihydroorotate [cytoplasm] => Orotate [cytoplasm] + Ubiquinol-10 [mitochondrion]. Dihydoorotic acid dehydrogenase (quinone10), encoded by Dhodh.
- Diphosphate + Orotidine 5'-Phosphate <=> Orotate + 5-Phospho-Alpha-D-Ribose 1-Diphosphate in the cytoplasm. Orotate phosphoribosyltransferase (EC 2.4.2.10), encoded by Umps.
- Uracil + 5-Phospho-Alpha-D-Ribose 1-Diphosphate => Diphosphate + Uridine-5'-Monophosphate in the cytoplasm. Uracil phosphoribosyltransferase (EC 2.4.2.9), encoded by Uprt.
- Adenosine Triphosphate + Uridine => Adenosine Diphosphate + Proton + Uridine-5'-Monophosphate in the cytoplasm. Uridine kinase  ATPUridine (EC 2.7.1.213, 2.7.1.48), encoded by Uck2 or Uck1 or Uckl1.
- Deoxyadenosine Triphosphate + Deoxythymidine-5'-Diphosphate <=> Deoxyadenosine Diphosphate + Deoxythymidine-5'-Triphosphate in the mitochondrion. Nucleoside-Diphosphate Kinase, encoded by Nme4.
- Deoxyadenosine Triphosphate + Deoxythymidine-5'-Diphosphate <=> Deoxyadenosine Diphosphate + Deoxythymidine-5'-Triphosphate in the nucleus. Nucleoside-Diphosphate Kinase, encoded by Nme1 or Nme2.
- Uridine-5'-TrIphosphate + Reduced Thioredoxin <=> Water + Deoxyuridine-5'-Triphosphate + Oxidized Thioredoxin in the nucleus. Ribonucleoside-Diphosphate Reductase, encoded by Rrm2b.
- Deoxyguanosine-5'-Triphosphate + Deoxyuridine <=> Proton + Deoxyguanosine-5'-Diphosphate + Deoxyuridine-5'-Monophosphate in the mitochondrion. Thymidine Kinase, encoded by Tk2.
- Proton + Phosphoenolpyruvate + Deoxythymidine-5'-Diphosphate <=> Pyruvate + Deoxythymidine-5'-Triphosphate in the cytoplasm. RE2954, encoded by Pkm.
- Water + 2 Adenosine Triphosphate + Bicarbonate + L-Glutamine => 2 Adenosine Diphosphate + 2 Proton + Orthophosphate + L-Glutamate + Carbamoyl Phosphate in the cytoplasm. Carbamoyl-phosphate synthase (glutamine-hydrolysing) (EC 6.3.5.5), encoded by Cad.
- L-Aspartate + Carbamoyl Phosphate <=> Proton + Orthophosphate + N-Carbamoyl-L-Aspartate in the cytoplasm. Aspartate carbamoyltransferase (EC 2.1.3.2), encoded by Cad.
- Water + (S)-Dihydroorotate <=> Proton + N-Carbamoyl-L-Aspartate in the cytoplasm. Dihydroorotase (EC 3.5.2.3), encoded by Cad.
- Water + Adenosine Triphosphate + L-Glutamine + Uridine-5'-TrIphosphate => Adenosine Diphosphate + 2 Proton + Orthophosphate + L-Glutamate + Cytidine-5'-Triphosphate in the cytoplasm. CTP synthase (glutamine) (EC 6.3.4.2), encoded by Ctps1 or Ctps2.
- Proton + Orotidine 5'-Phosphate => Carbon Dioxide + Uridine-5'-Monophosphate in the cytoplasm. Orotidine-5'-phosphate decarboxylase (EC 4.1.1.23), encoded by Umps.
- Guanosine-5'-Triphosphate + Cytidine => Proton + Guanosine-5'-Diphosphate + Cytidine 5'-Monophosphate in the cytoplasm. Cytidine kinase (GTP) (EC 2.7.1.213, 2.7.1.48), encoded by Fam20b or Fn3krp or Nol9 or Fn3k or Fggy.

Subsystem: Pyrimidine synthesis